# Triacylglycerol Degradation TG(22:1(13Z)/20:0/16:0) (SMP0014137, PW015001)

Organism: Arabidopsis thaliana
Category: Metabolic

## Summary
In higher plants, the primary seed storage reserve is triacylglycerol rather than carbohydrates. Thus, triacylglycerol degradation is an important pathway from which plants obtain energy for growth. First, triacylglycerol lipase, an enzyme localized to the oil body (storage vacuole) membrane, catalyzes the conversion of a triglyceride into a 1,2-diglyceride. Second, the predicted enzyme diglyceride lipase (coloured orange in the image) is theorized to catalyze the conversion of a 1,2-diglyceride iinto a 2-acylglycerol. Third, a 2-acylglycerol is spontaneously converted into a 1-monoglyceride. Fourth, acylhydrolase catalyzes the conversion of a 1-monoglyceride into glycerol. Fifth, glycerol kinase catalyzes the conversion of glycerol into glycerol 3-phosphate. Sixth, glycerol-3-phosphate dehydrogenase (coloured dark green in the image), localized to the mitochondrial inner membrane, catalyzes the conversion of glycerol 3-phosphate into glycerone phosphate.

## Steps
1. Water + TG(22:1(13Z)/20:0/16:0) => Palmitic acid + DG(22:1(13Z)/20:0/0:0) + Hydrogen Ion; enzyme: triacylglycerol lipase (SDP1); EC 3.1.1.3
2. Water + DG(22:1(13Z)/20:0/0:0) => MG(0:0/20:0/0:0) + Hydrogen Ion + Erucic acid; enzyme: diglyceride lipase (?); EC 3.1.1.34/3.1.1.79
3. MG(0:0/20:0/0:0) => MG(20:0/0:0/0:0); spontaneous
4. Water + MG(20:0/0:0/0:0) => Glycerol + Arachidic acid + Hydrogen Ion; enzyme: acylhydrolase (DSEL); EC 3.1.1.23
5. Glycerol + Adenosine triphosphate <=> Adenosine diphosphate + Hydrogen Ion + Glycerol 3-phosphate; enzyme: glycerol kinase (NHO1); EC 2.7.1.30
6. Transport: Glycerol 3-phosphate [Cytosol] => Glycerol 3-phosphate [Mitochondrial Inner Membrane]; transporter: glycerol 3-phosphate transporter (?)
7. Glycerol 3-phosphate + an electron-transfer quinone => Glycerone phosphate + electron-transfer quinol; enzyme: glycerol-3-phosphate dehydrogenase (SDP6); EC 1.1.5.3

## Linked pathways
diacylglycerol and triacylglycerol biosynthesis via TG(22:1(13Z)/20:0/16:0)

## Proteins
glycerol kinase (NHO1, Q9M8L4); acylhydrolase (DSEL, O49523); glycerol 3-phosphate transporter (?, Z0Z000); glycerol-3-phosphate dehydrogenase (SDP6, Q9SS48); diglyceride lipase (?, Z0Z000); triacylglycerol lipase (SDP1, Q9LZA6)

## Metabolites
Adenosine diphosphate; Adenosine triphosphate; Arachidic acid; DG(22:1(13Z)/20:0/0:0); Erucic acid; Glycerol; Glycerol 3-phosphate; Glycerone phosphate; Hydrogen Ion; MG(0:0/20:0/0:0); MG(20:0/0:0/0:0); Palmitic acid; TG(22:1(13Z)/20:0/16:0); Water; an electron-transfer quinone; electron-transfer quinol

## References
PMID 22303259, PMID 21477884, PMID 14756771, PMID 12586344